Pathway: Lysine degradation - Alcanivorax sp. NBRC 101098
KEGG pathway aln00310
Organism: Alcanivorax sp. NBRC 101098 (Prokaryotes > Bacteria > other Gammaproteobacteria > Alcanivorax)
Projected from a reference pathway through KEGG orthologs, so not all of it need apply to this organism.
Class: Metabolism > Amino acid metabolism

Reactions
5-Oxopentanoate <=> Glutarate. 5-Oxopentanoate + NAD+ + H2O <=> Glutarate + NADH + H+ (R02401, EC 1.2.1.20). Catalysed by succinate-semialdehyde dehydrogenase / glutarate-semialdehyde dehydrogenase: AS19_05250.
Glutaryl-CoA => Crotonoyl-CoA. Glutaryl-CoA + Electron-transferring flavoprotein <=> Crotonoyl-CoA + Reduced electron-transferring flavoprotein + CO2 (R02488, EC 1.3.8.6). Catalysed by glutaryl-CoA dehydrogenase: AS19_10470.
Crotonoyl-CoA => (S)-3-Hydroxybutanoyl-CoA. (S)-3-Hydroxybutanoyl-CoA <=> Crotonoyl-CoA + H2O (R03026, EC 4.2.1.17). Catalysed by 3-hydroxyacyl-CoA dehydrogenase / enoyl-CoA hydratase / 3-hydroxybutyryl-CoA epimerase: AS19_16180; 3-hydroxyacyl-CoA dehydrogenase / enoyl-CoA hydratase / 3-hydroxybutyryl-CoA epimerase / enoyl-CoA isomerase: AS19_17070.
(S)-3-Hydroxybutanoyl-CoA <=> Acetoacetyl-CoA. (S)-3-Hydroxybutanoyl-CoA + NAD+ <=> Acetoacetyl-CoA + NADH + H+ (R01975, EC 1.1.1.35). Catalysed by 3-hydroxyacyl-CoA dehydrogenase / enoyl-CoA hydratase / 3-hydroxybutyryl-CoA epimerase: AS19_16180; 3-hydroxyacyl-CoA dehydrogenase / enoyl-CoA hydratase / 3-hydroxybutyryl-CoA epimerase / enoyl-CoA isomerase: AS19_17070.
Acetoacetyl-CoA => Acetyl-CoA. 2 Acetyl-CoA <=> CoA + Acetoacetyl-CoA (R00238, EC 2.3.1.9). Catalysed by acetyl-CoA C-acetyltransferase: AS19_06650, AS19_16190, AS19_17680.
[Dihydrolipoyllysine-residue succinyltransferase] S-glutaryldihydrolipoyllysine => Glutaryl-CoA. Glutaryl-CoA + Enzyme N6-(dihydrolipoyl)lysine <=> CoA + [Dihydrolipoyllysine-residue succinyltransferase] S-glutaryldihydrolipoyllysine (R02571, EC 2.3.1.61). Catalysed by 2-oxoglutarate dehydrogenase E2 component (dihydrolipoamide succinyltransferase): AS19_15460.
Enzyme N6-(dihydrolipoyl)lysine => Enzyme N6-(lipoyl)lysine. Enzyme N6-(dihydrolipoyl)lysine + NAD+ <=> Enzyme N6-(lipoyl)lysine + NADH + H+ (R07618, EC 1.8.1.4). Catalysed by dihydrolipoyl dehydrogenase: AS19_15450.
D-Lysine <=> 6-Amino-2-oxohexanoate. D-Lysine + 2-Oxo acid <=> 6-Amino-2-oxohexanoate + D-Amino acid (R02851, EC 2.6.1.21). Catalysed by D-alanine transaminase: AS19_20240.
4-Trimethylammoniobutanal => 4-Trimethylammoniobutanoate. 4-Trimethylammoniobutanal + NAD+ + H2O <=> 4-Trimethylammoniobutanoate + NADH + H+ (R03283, EC 1.2.1.3). Catalysed by aldehyde dehydrogenase (NAD+): AS19_10240, AS19_27660.
